AGORA2 Staphylococcus aureus HI049: Tyrosine metabolism
Organism: Staphylococcus aureus HI049
3 reactions and 4 genes.

1. prephenate dehydrogenase (PPND), EC 1.3.1.12
   NAD+ + Prephenate → 3-(4-hydroxyphenyl)pyruvate + CO2 + NADH  (cytosol)
   Genes: 1156994.3.799_15.peg
   MetaNetX MNXR4402

2. Tyrosine Transaminase (TYRTA), EC 2.6.1.1, 2.6.1.5, 2.6.1.57, 2.6.1.9
   2-Oxoglutarate + L-tyrosine ⇌ 3-(4-hydroxyphenyl)pyruvate + L-glutamate  (cytosol)
   Genes: 1156994.3.1431_21.peg or 1156994.3.232_17.peg
   KEGG R00734; MetaNetX MNXR105000

3. PrephenateNADP+ oxidoreductase(decarboxylating) (PPND2), EC 1.3.1.13
   NADP+ + Prephenate → 3-(4-hydroxyphenyl)pyruvate + CO2 + NADPH  (cytosol)
   Genes: SUQ_RS08165
   MetaNetX MNXR4403